One subsystem of Path2Models BMID000000140667, a genome-scale metabolic model of Desulfotomaculum acetoxidans (strain ATCC 49208 / DSM 771 / VKM B-1644): 12 reactions and 9 genes.
The model assigns no subsystems; reactions are grouped by the KEGG pathway of their KEGG reaction, so a group may be only a fragment of its pathway. Arrows are two-way because the pipeline did not curate directions.

- CO(2) + D-ribulose 5-phosphate(2-) + NADPH <-> 6-phosphonatooxy-D-gluconate + NADP(+) in the intracellular. 6-phospho-D-gluconate:NADP+ 2-oxidoreductase (decarboxylating) (EC 1.1.1.-, 1.1.1.44), encoded by Dtox_1550 or MetaCyc_GHUF_1593_MONOMER.
- CO(2) + 2-oxoglutarate + NADPH <-> NADP(+) + isocitrate(3-) in the intracellular. Isocitrate:NADP+ oxidoreductase (decarboxylating) (EC 1.1.1.42), encoded by Dtox_2878.
- H(+) + 6-O-phosphono-D-glucono-1,5-lactone + NADPH <-> NADP(+) + beta-D-glucose 6-phosphate(2-) in the intracellular. D-glucose-6-phosphate:NADP+ 1-oxidoreductase (EC 1.1.1.49), no gene assigned.
- H(+) + 5'-S-methyl-5'-thioadenosine + spermine(4+) <-> spermidine(3+) + S-adenosylmethioninaminium in the intracellular. S-adenosylmethioninamine:spermidine 3-aminopropyltransferase (EC 2.5.1.16, 2.5.1.22), encoded by Dtox_3567 or MetaCyc_GHUF_3654_MONOMER.
- H(+) + spermidine(3+) + 5'-S-methyl-5'-thioadenosine <-> putrescine + S-adenosylmethioninaminium in the intracellular. S-adenosylmethioninamine:putrescine 3-aminopropyltransferase (EC 2.5.1.16), encoded by Dtox_3567 or MetaCyc_GHUF_3654_MONOMER.
- H(+) + 5'-S-methyl-5'-thioadenosine + aminopropylcadaverine <-> S-adenosylmethioninaminium + cadaverine in the intracellular. S-adenosylmethioninamine:cadaverine 3-aminopropyltransferase (EC 2.5.1.16), encoded by Dtox_3567.
- H(+) + an L-amino acid + 5-oxo-L-prolinate <-> 5-L-glutamyl amino acid in the intracellular. (5-L-Glutamyl)-L-amino-acid 5-glutamyltransferase (cyclizing) (EC 2.3.2.4), no gene assigned.
- H(+) + an L-amino acid + glutathione <-> 5-L-glutamyl amino acid + L-cysteinylglycine in the intracellular. glutathione:L-amino-acid 5-glutamyltransferase (EC 2.3.2.2), no gene assigned.
- H2O + L-cysteinylglycine <-> glycine + L-cysteine zwitterion in the intracellular. L-cysteinylglycine dipeptidase (EC 3.4.11.1, 3.4.11.2, 3.4.11.23, 3.4.13.-, 3.4.13.18, 3.4.13.3), no gene assigned.
- H(+) + L-gamma-glutamyl-L-cysteinate(1-) + ADP + phosphate <-> ATP + L-cysteine zwitterion + L-glutamate in the intracellular. L-glutamate:L-cysteine gamma-ligase (ADP-forming) (EC 6.3.2.2), no gene assigned.
- 2 H2O + ATP + 5-oxo-L-prolinate <-> H(+) + ADP + L-glutamate + phosphate in the intracellular. 5-oxo-L-proline amidohydrolase (ATP-hydrolysing) (EC 3.5.2.9), encoded by MetaCyc_GHUF_2189_MONOMER or MetaCyc_GHUF_4287_MONOMER or MetaCyc_GHUF_4288_MONOMER.
- H(+) + glutathione + ADP + phosphate <-> glycine + ATP + L-gamma-glutamyl-L-cysteinate(1-) in the intracellular. gamma-L-glutamyl-L-cysteine:glycine ligase (ADP-forming) (EC 6.3.2.3), encoded by MetaCyc_GHUF_981_MONOMER.

Genes: Dtox_1550, MetaCyc_GHUF_1593_MONOMER, Dtox_3567, MetaCyc_GHUF_3654_MONOMER, Dtox_2878, MetaCyc_GHUF_2189_MONOMER, MetaCyc_GHUF_4287_MONOMER, MetaCyc_GHUF_4288_MONOMER, MetaCyc_GHUF_981_MONOMER

Subsystem: Glutathione metabolism